Glycerolipid metabolism in Saccharomyces cerevisiae S288C (part 2 of 3)
Subsystem of The Consensus Genome-Scale Metabolic Model of Yeast (hongzhonglu/digital_cell_course), a genome-scale metabolic model of Saccharomyces cerevisiae S288C. It holds 234 reactions and 20 genes.

76. PC (1-16:1, 2-18:1) diacylglycerol (1-18:1, 2-16:1) acyltransferase, ER membrane (r_2977), EC 2.3.1.158
   diglyceride (1-18:1, 2-16:1) + phosphatidylcholine (1-16:1, 2-18:1) <-> triglyceride (1-18:1, 2-16:1, 3-18:1) + 1-acylglycerophosphocholine (16:1)  (endoplasmic reticulum membrane)
   Genes: LRO1 [YNR008W]
   Evidence: PMID 22345606

77. PC (1-18:0, 2-18:1) diacylglycerol (1-18:1, 2-16:1) acyltransferase, ER membrane (r_2978), EC 2.3.1.158
   diglyceride (1-18:1, 2-16:1) + phosphatidylcholine (1-18:0, 2-18:1) <-> triglyceride (1-18:1, 2-16:1, 3-18:1) + 1-acylglycerophosphocholine (18:0)  (endoplasmic reticulum membrane)
   Genes: LRO1 [YNR008W]
   Evidence: PMID 22345606

78. PC (1-18:0, 2-16:1) diacylglycerol (1-16:0, 2-18:1) acyltransferase, ER membrane (r_2982), EC 2.3.1.158
   diglyceride (1-16:0, 2-18:1) + phosphatidylcholine (1-18:0, 2-16:1) <-> triglyceride (1-16:0, 2-18:1, 3-16:1) + 1-acylglycerophosphocholine (18:0)  (endoplasmic reticulum membrane)
   Genes: LRO1 [YNR008W]
   Evidence: PMID 22345606

79. PE (1-16:0, 2-16:1) diacylglycerol (1-16:0, 2-18:1) acyltransferase, ER membrane (r_2916), EC 2.3.1.158
   diglyceride (1-16:0, 2-18:1) + phosphatidylethanolamine (1-16:0, 2-16:1) <-> triglyceride (1-16:0, 2-18:1, 3-16:1) + 1-acylglycerophosphoethanolamine (16:0)  (endoplasmic reticulum membrane)
   Genes: LRO1 [YNR008W]
   Evidence: PMID 22345606

80. PE (1-16:1, 2-16:1) diacylglycerol (1-16:0, 2-18:1) acyltransferase, ER membrane (r_2917), EC 2.3.1.158
   diglyceride (1-16:0, 2-18:1) + phosphatidylethanolamine (1-16:1, 2-16:1) <-> triglyceride (1-16:0, 2-18:1, 3-16:1) + 1-acylglycerophosphoethanolamine (16:1)  (endoplasmic reticulum membrane)
   Genes: LRO1 [YNR008W]
   Evidence: PMID 22345606

81. PE (1-18:0, 2-16:1) diacylglycerol (1-16:0, 2-18:1) acyltransferase, ER membrane (r_2918), EC 2.3.1.158
   diglyceride (1-16:0, 2-18:1) + phosphatidylethanolamine (1-18:0, 2-16:1) <-> triglyceride (1-16:0, 2-18:1, 3-16:1) + 1-acylglycerophosphoethanolamine (18:0)  (endoplasmic reticulum membrane)
   Genes: LRO1 [YNR008W]
   Evidence: PMID 22345606

82. PE (1-18:1, 2-16:1) diacylglycerol (1-16:0, 2-18:1) acyltransferase, ER membrane (r_2919), EC 2.3.1.158
   diglyceride (1-16:0, 2-18:1) + phosphatidylethanolamine (1-18:1, 2-16:1) <-> triglyceride (1-16:0, 2-18:1, 3-16:1) + 1-acylglycerophosphoethanolamine (18:1)  (endoplasmic reticulum membrane)
   Genes: LRO1 [YNR008W]
   Evidence: PMID 22345606

83. PC (1-16:0, 2-16:1) diacylglycerol (1-16:0, 2-18:1) acyltransferase, ER membrane (r_2980), EC 2.3.1.158
   diglyceride (1-16:0, 2-18:1) + phosphatidylcholine (1-16:0, 2-16:1) <-> triglyceride (1-16:0, 2-18:1, 3-16:1) + 1-acylglycerophosphocholine (16:0)  (endoplasmic reticulum membrane)
   Genes: LRO1 [YNR008W]
   Evidence: PMID 22345606

84. PC (1-16:1, 2-16:1) diacylglycerol (1-16:0, 2-18:1) acyltransferase, ER membrane (r_2981), EC 2.3.1.158
   diglyceride (1-16:0, 2-18:1) + phosphatidylcholine (1-16:1, 2-16:1) <-> triglyceride (1-16:0, 2-18:1, 3-16:1) + 1-acylglycerophosphocholine (16:1)  (endoplasmic reticulum membrane)
   Genes: LRO1 [YNR008W]
   Evidence: PMID 22345606

85. PC (1-18:1, 2-16:1) diacylglycerol (1-16:0, 2-18:1) acyltransferase, ER membrane (r_2983), EC 2.3.1.158
   diglyceride (1-16:0, 2-18:1) + phosphatidylcholine (1-18:1, 2-16:1) <-> triglyceride (1-16:0, 2-18:1, 3-16:1) + 1-acylglycerophosphocholine (18:1)  (endoplasmic reticulum membrane)
   Genes: LRO1 [YNR008W]
   Evidence: PMID 22345606

86. PC (1-18:1, 2-18:1) diacylglycerol (1-16:0, 2-18:1) acyltransferase, ER membrane (r_2987), EC 2.3.1.158
   diglyceride (1-16:0, 2-18:1) + phosphatidylcholine (1-18:1, 2-18:1) <-> triglyceride (1-16:0, 2-18:1, 3-18:1) + 1-acylglycerophosphocholine (18:1)  (endoplasmic reticulum membrane)
   Genes: LRO1 [YNR008W]
   Evidence: PMID 22345606

87. PE (1-16:0, 2-18:1) diacylglycerol (1-16:0, 2-18:1) acyltransferase, ER membrane (r_2920), EC 2.3.1.158
   diglyceride (1-16:0, 2-18:1) + phosphatidylethanolamine (1-16:0, 2-18:1) <-> triglyceride (1-16:0, 2-18:1, 3-18:1) + 1-acylglycerophosphoethanolamine (16:0)  (endoplasmic reticulum membrane)
   Genes: LRO1 [YNR008W]
   Evidence: PMID 22345606

88. PE (1-16:1, 2-18:1) diacylglycerol (1-16:0, 2-18:1) acyltransferase, ER membrane (r_2921), EC 2.3.1.158
   diglyceride (1-16:0, 2-18:1) + phosphatidylethanolamine (1-16:1, 2-18:1) <-> triglyceride (1-16:0, 2-18:1, 3-18:1) + 1-acylglycerophosphoethanolamine (16:1)  (endoplasmic reticulum membrane)
   Genes: LRO1 [YNR008W]
   Evidence: PMID 22345606

89. PE (1-18:0, 2-18:1) diacylglycerol (1-16:0, 2-18:1) acyltransferase, ER membrane (r_2922), EC 2.3.1.158
   diglyceride (1-16:0, 2-18:1) + phosphatidylethanolamine (1-18:0, 2-18:1) <-> triglyceride (1-16:0, 2-18:1, 3-18:1) + 1-acylglycerophosphoethanolamine (18:0)  (endoplasmic reticulum membrane)
   Genes: LRO1 [YNR008W]
   Evidence: PMID 22345606

90. PE (1-18:1, 2-18:1) diacylglycerol (1-16:0, 2-18:1) acyltransferase, ER membrane (r_2923), EC 2.3.1.158
   diglyceride (1-16:0, 2-18:1) + phosphatidylethanolamine (1-18:1, 2-18:1) <-> triglyceride (1-16:0, 2-18:1, 3-18:1) + 1-acylglycerophosphoethanolamine (18:1)  (endoplasmic reticulum membrane)
   Genes: LRO1 [YNR008W]
   Evidence: PMID 22345606

91. PC (1-16:0, 2-18:1) diacylglycerol (1-16:0, 2-18:1) acyltransferase, ER membrane (r_2984), EC 2.3.1.158
   diglyceride (1-16:0, 2-18:1) + phosphatidylcholine (1-16:0, 2-18:1) <-> triglyceride (1-16:0, 2-18:1, 3-18:1) + 1-acylglycerophosphocholine (16:0)  (endoplasmic reticulum membrane)
   Genes: LRO1 [YNR008W]
   Evidence: PMID 22345606

92. PC (1-16:1, 2-18:1) diacylglycerol (1-16:0, 2-18:1) acyltransferase, ER membrane (r_2985), EC 2.3.1.158
   diglyceride (1-16:0, 2-18:1) + phosphatidylcholine (1-16:1, 2-18:1) <-> triglyceride (1-16:0, 2-18:1, 3-18:1) + 1-acylglycerophosphocholine (16:1)  (endoplasmic reticulum membrane)
   Genes: LRO1 [YNR008W]
   Evidence: PMID 22345606

93. PC (1-18:0, 2-18:1) diacylglycerol (1-16:0, 2-18:1) acyltransferase, ER membrane (r_2986), EC 2.3.1.158
   diglyceride (1-16:0, 2-18:1) + phosphatidylcholine (1-18:0, 2-18:1) <-> triglyceride (1-16:0, 2-18:1, 3-18:1) + 1-acylglycerophosphocholine (18:0)  (endoplasmic reticulum membrane)
   Genes: LRO1 [YNR008W]
   Evidence: PMID 22345606

94. PC (1-18:0, 2-16:1) diacylglycerol (1-16:1, 2-18:1) acyltransferase, ER membrane (r_2990), EC 2.3.1.158
   diglyceride (1-16:1, 2-18:1) + phosphatidylcholine (1-18:0, 2-16:1) <-> triglyceride (1-16:1, 2-18:1, 3-16:1) + 1-acylglycerophosphocholine (18:0)  (endoplasmic reticulum membrane)
   Genes: LRO1 [YNR008W]
   Evidence: PMID 22345606

95. PE (1-16:0, 2-16:1) diacylglycerol (1-16:1, 2-18:1) acyltransferase, ER membrane (r_2924), EC 2.3.1.158
   diglyceride (1-16:1, 2-18:1) + phosphatidylethanolamine (1-16:0, 2-16:1) <-> triglyceride (1-16:1, 2-18:1, 3-16:1) + 1-acylglycerophosphoethanolamine (16:0)  (endoplasmic reticulum membrane)
   Genes: LRO1 [YNR008W]
   Evidence: PMID 22345606

96. PE (1-16:1, 2-16:1) diacylglycerol (1-16:1, 2-18:1) acyltransferase, ER membrane (r_2925), EC 2.3.1.158
   diglyceride (1-16:1, 2-18:1) + phosphatidylethanolamine (1-16:1, 2-16:1) <-> triglyceride (1-16:1, 2-18:1, 3-16:1) + 1-acylglycerophosphoethanolamine (16:1)  (endoplasmic reticulum membrane)
   Genes: LRO1 [YNR008W]
   Evidence: PMID 22345606

97. PE (1-18:0, 2-16:1) diacylglycerol (1-16:1, 2-18:1) acyltransferase, ER membrane (r_2926), EC 2.3.1.158
   diglyceride (1-16:1, 2-18:1) + phosphatidylethanolamine (1-18:0, 2-16:1) <-> triglyceride (1-16:1, 2-18:1, 3-16:1) + 1-acylglycerophosphoethanolamine (18:0)  (endoplasmic reticulum membrane)
   Genes: LRO1 [YNR008W]
   Evidence: PMID 22345606

98. PE (1-18:1, 2-16:1) diacylglycerol (1-16:1, 2-18:1) acyltransferase, ER membrane (r_2927), EC 2.3.1.158
   diglyceride (1-16:1, 2-18:1) + phosphatidylethanolamine (1-18:1, 2-16:1) <-> triglyceride (1-16:1, 2-18:1, 3-16:1) + 1-acylglycerophosphoethanolamine (18:1)  (endoplasmic reticulum membrane)
   Genes: LRO1 [YNR008W]
   Evidence: PMID 22345606

99. PC (1-16:0, 2-16:1) diacylglycerol (1-16:1, 2-18:1) acyltransferase, ER membrane (r_2988), EC 2.3.1.158
   diglyceride (1-16:1, 2-18:1) + phosphatidylcholine (1-16:0, 2-16:1) <-> triglyceride (1-16:1, 2-18:1, 3-16:1) + 1-acylglycerophosphocholine (16:0)  (endoplasmic reticulum membrane)
   Genes: LRO1 [YNR008W]
   Evidence: PMID 22345606

100. PC (1-16:1, 2-16:1) diacylglycerol (1-16:1, 2-18:1) acyltransferase, ER membrane (r_2989), EC 2.3.1.158
   diglyceride (1-16:1, 2-18:1) + phosphatidylcholine (1-16:1, 2-16:1) <-> triglyceride (1-16:1, 2-18:1, 3-16:1) + 1-acylglycerophosphocholine (16:1)  (endoplasmic reticulum membrane)
   Genes: LRO1 [YNR008W]
   Evidence: PMID 22345606

101. PC (1-18:1, 2-16:1) diacylglycerol (1-16:1, 2-18:1) acyltransferase, ER membrane (r_2991), EC 2.3.1.158
   diglyceride (1-16:1, 2-18:1) + phosphatidylcholine (1-18:1, 2-16:1) <-> triglyceride (1-16:1, 2-18:1, 3-16:1) + 1-acylglycerophosphocholine (18:1)  (endoplasmic reticulum membrane)
   Genes: LRO1 [YNR008W]
   Evidence: PMID 22345606

102. PC (1-18:1, 2-18:1) diacylglycerol (1-16:1, 2-18:1) acyltransferase, ER membrane (r_2995), EC 2.3.1.158
   diglyceride (1-16:1, 2-18:1) + phosphatidylcholine (1-18:1, 2-18:1) <-> triglyceride (1-16:1, 2-18:1, 3-18:1) + 1-acylglycerophosphocholine (18:1)  (endoplasmic reticulum membrane)
   Genes: LRO1 [YNR008W]
   Evidence: PMID 22345606

103. PE (1-16:0, 2-18:1) diacylglycerol (1-16:1, 2-18:1) acyltransferase, ER membrane (r_2928), EC 2.3.1.158
   diglyceride (1-16:1, 2-18:1) + phosphatidylethanolamine (1-16:0, 2-18:1) <-> triglyceride (1-16:1, 2-18:1, 3-18:1) + 1-acylglycerophosphoethanolamine (16:0)  (endoplasmic reticulum membrane)
   Genes: LRO1 [YNR008W]
   Evidence: PMID 22345606

104. PE (1-16:1, 2-18:1) diacylglycerol (1-16:1, 2-18:1) acyltransferase, ER membrane (r_2929), EC 2.3.1.158
   diglyceride (1-16:1, 2-18:1) + phosphatidylethanolamine (1-16:1, 2-18:1) <-> triglyceride (1-16:1, 2-18:1, 3-18:1) + 1-acylglycerophosphoethanolamine (16:1)  (endoplasmic reticulum membrane)
   Genes: LRO1 [YNR008W]
   Evidence: PMID 22345606

105. PE (1-18:0, 2-18:1) diacylglycerol (1-16:1, 2-18:1) acyltransferase, ER membrane (r_2930), EC 2.3.1.158
   diglyceride (1-16:1, 2-18:1) + phosphatidylethanolamine (1-18:0, 2-18:1) <-> triglyceride (1-16:1, 2-18:1, 3-18:1) + 1-acylglycerophosphoethanolamine (18:0)  (endoplasmic reticulum membrane)
   Genes: LRO1 [YNR008W]
   Evidence: PMID 22345606

106. PE (1-18:1, 2-18:1) diacylglycerol (1-16:1, 2-18:1) acyltransferase, ER membrane (r_2931), EC 2.3.1.158
   diglyceride (1-16:1, 2-18:1) + phosphatidylethanolamine (1-18:1, 2-18:1) <-> triglyceride (1-16:1, 2-18:1, 3-18:1) + 1-acylglycerophosphoethanolamine (18:1)  (endoplasmic reticulum membrane)
   Genes: LRO1 [YNR008W]
   Evidence: PMID 22345606

107. PC (1-16:0, 2-18:1) diacylglycerol (1-16:1, 2-18:1) acyltransferase, ER membrane (r_2992), EC 2.3.1.158
   diglyceride (1-16:1, 2-18:1) + phosphatidylcholine (1-16:0, 2-18:1) <-> triglyceride (1-16:1, 2-18:1, 3-18:1) + 1-acylglycerophosphocholine (16:0)  (endoplasmic reticulum membrane)
   Genes: LRO1 [YNR008W]
   Evidence: PMID 22345606

108. PC (1-16:1, 2-18:1) diacylglycerol (1-16:1, 2-18:1) acyltransferase, ER membrane (r_2993), EC 2.3.1.158
   diglyceride (1-16:1, 2-18:1) + phosphatidylcholine (1-16:1, 2-18:1) <-> triglyceride (1-16:1, 2-18:1, 3-18:1) + 1-acylglycerophosphocholine (16:1)  (endoplasmic reticulum membrane)
   Genes: LRO1 [YNR008W]
   Evidence: PMID 22345606

109. PC (1-18:0, 2-18:1) diacylglycerol (1-16:1, 2-18:1) acyltransferase, ER membrane (r_2994), EC 2.3.1.158
   diglyceride (1-16:1, 2-18:1) + phosphatidylcholine (1-18:0, 2-18:1) <-> triglyceride (1-16:1, 2-18:1, 3-18:1) + 1-acylglycerophosphocholine (18:0)  (endoplasmic reticulum membrane)
   Genes: LRO1 [YNR008W]
   Evidence: PMID 22345606

110. PC (1-18:0, 2-16:1) diacylglycerol (1-18:0, 2-18:1) acyltransferase, ER membrane (r_2998), EC 2.3.1.158
   diglyceride (1-18:0, 2-18:1) + phosphatidylcholine (1-18:0, 2-16:1) <-> triglyceride (1-18:0, 2-18:1, 3-16:1) + 1-acylglycerophosphocholine (18:0)  (endoplasmic reticulum membrane)
   Genes: LRO1 [YNR008W]
   Evidence: PMID 22345606

111. PE (1-16:0, 2-16:1) diacylglycerol (1-18:0, 2-18:1) acyltransferase, ER membrane (r_2932), EC 2.3.1.158
   diglyceride (1-18:0, 2-18:1) + phosphatidylethanolamine (1-16:0, 2-16:1) <-> triglyceride (1-18:0, 2-18:1, 3-16:1) + 1-acylglycerophosphoethanolamine (16:0)  (endoplasmic reticulum membrane)
   Genes: LRO1 [YNR008W]
   Evidence: PMID 22345606

112. PE (1-16:1, 2-16:1) diacylglycerol (1-18:0, 2-18:1) acyltransferase, ER membrane (r_2933), EC 2.3.1.158
   diglyceride (1-18:0, 2-18:1) + phosphatidylethanolamine (1-16:1, 2-16:1) <-> triglyceride (1-18:0, 2-18:1, 3-16:1) + 1-acylglycerophosphoethanolamine (16:1)  (endoplasmic reticulum membrane)
   Genes: LRO1 [YNR008W]
   Evidence: PMID 22345606

113. PE (1-18:0, 2-16:1) diacylglycerol (1-18:0, 2-18:1) acyltransferase, ER membrane (r_2934), EC 2.3.1.158
   diglyceride (1-18:0, 2-18:1) + phosphatidylethanolamine (1-18:0, 2-16:1) <-> triglyceride (1-18:0, 2-18:1, 3-16:1) + 1-acylglycerophosphoethanolamine (18:0)  (endoplasmic reticulum membrane)
   Genes: LRO1 [YNR008W]
   Evidence: PMID 22345606

114. PE (1-18:1, 2-16:1) diacylglycerol (1-18:0, 2-18:1) acyltransferase, ER membrane (r_2935), EC 2.3.1.158
   diglyceride (1-18:0, 2-18:1) + phosphatidylethanolamine (1-18:1, 2-16:1) <-> triglyceride (1-18:0, 2-18:1, 3-16:1) + 1-acylglycerophosphoethanolamine (18:1)  (endoplasmic reticulum membrane)
   Genes: LRO1 [YNR008W]
   Evidence: PMID 22345606

115. PC (1-16:0, 2-16:1) diacylglycerol (1-18:0, 2-18:1) acyltransferase, ER membrane (r_2996), EC 2.3.1.158
   diglyceride (1-18:0, 2-18:1) + phosphatidylcholine (1-16:0, 2-16:1) <-> triglyceride (1-18:0, 2-18:1, 3-16:1) + 1-acylglycerophosphocholine (16:0)  (endoplasmic reticulum membrane)
   Genes: LRO1 [YNR008W]
   Evidence: PMID 22345606

116. PC (1-16:1, 2-16:1) diacylglycerol (1-18:0, 2-18:1) acyltransferase, ER membrane (r_2997), EC 2.3.1.158
   diglyceride (1-18:0, 2-18:1) + phosphatidylcholine (1-16:1, 2-16:1) <-> triglyceride (1-18:0, 2-18:1, 3-16:1) + 1-acylglycerophosphocholine (16:1)  (endoplasmic reticulum membrane)
   Genes: LRO1 [YNR008W]
   Evidence: PMID 22345606

117. PC (1-18:1, 2-16:1) diacylglycerol (1-18:0, 2-18:1) acyltransferase, ER membrane (r_2999), EC 2.3.1.158
   diglyceride (1-18:0, 2-18:1) + phosphatidylcholine (1-18:1, 2-16:1) <-> triglyceride (1-18:0, 2-18:1, 3-16:1) + 1-acylglycerophosphocholine (18:1)  (endoplasmic reticulum membrane)
   Genes: LRO1 [YNR008W]
   Evidence: PMID 22345606

118. PC (1-18:1, 2-18:1) diacylglycerol (1-18:0, 2-18:1) acyltransferase, ER membrane (r_3003), EC 2.3.1.158
   diglyceride (1-18:0, 2-18:1) + phosphatidylcholine (1-18:1, 2-18:1) <-> triglyceride (1-18:0, 2-18:1, 3-18:1) + 1-acylglycerophosphocholine (18:1)  (endoplasmic reticulum membrane)
   Genes: LRO1 [YNR008W]
   Evidence: PMID 22345606

119. PE (1-16:0, 2-18:1) diacylglycerol (1-18:0, 2-18:1) acyltransferase, ER membrane (r_2936), EC 2.3.1.158
   diglyceride (1-18:0, 2-18:1) + phosphatidylethanolamine (1-16:0, 2-18:1) <-> triglyceride (1-18:0, 2-18:1, 3-18:1) + 1-acylglycerophosphoethanolamine (16:0)  (endoplasmic reticulum membrane)
   Genes: LRO1 [YNR008W]
   Evidence: PMID 22345606

120. PE (1-16:1, 2-18:1) diacylglycerol (1-18:0, 2-18:1) acyltransferase, ER membrane (r_2937), EC 2.3.1.158
   diglyceride (1-18:0, 2-18:1) + phosphatidylethanolamine (1-16:1, 2-18:1) <-> triglyceride (1-18:0, 2-18:1, 3-18:1) + 1-acylglycerophosphoethanolamine (16:1)  (endoplasmic reticulum membrane)
   Genes: LRO1 [YNR008W]
   Evidence: PMID 22345606

121. PE (1-18:0, 2-18:1) diacylglycerol (1-18:0, 2-18:1) acyltransferase, ER membrane (r_2938), EC 2.3.1.158
   diglyceride (1-18:0, 2-18:1) + phosphatidylethanolamine (1-18:0, 2-18:1) <-> triglyceride (1-18:0, 2-18:1, 3-18:1) + 1-acylglycerophosphoethanolamine (18:0)  (endoplasmic reticulum membrane)
   Genes: LRO1 [YNR008W]
   Evidence: PMID 22345606

122. PE (1-18:1, 2-18:1) diacylglycerol (1-18:0, 2-18:1) acyltransferase, ER membrane (r_2939), EC 2.3.1.158
   diglyceride (1-18:0, 2-18:1) + phosphatidylethanolamine (1-18:1, 2-18:1) <-> triglyceride (1-18:0, 2-18:1, 3-18:1) + 1-acylglycerophosphoethanolamine (18:1)  (endoplasmic reticulum membrane)
   Genes: LRO1 [YNR008W]
   Evidence: PMID 22345606

123. PC (1-16:0, 2-18:1) diacylglycerol (1-18:0, 2-18:1) acyltransferase, ER membrane (r_3000), EC 2.3.1.158
   diglyceride (1-18:0, 2-18:1) + phosphatidylcholine (1-16:0, 2-18:1) <-> triglyceride (1-18:0, 2-18:1, 3-18:1) + 1-acylglycerophosphocholine (16:0)  (endoplasmic reticulum membrane)
   Genes: LRO1 [YNR008W]
   Evidence: PMID 22345606

124. PC (1-16:1, 2-18:1) diacylglycerol (1-18:0, 2-18:1) acyltransferase, ER membrane (r_3001), EC 2.3.1.158
   diglyceride (1-18:0, 2-18:1) + phosphatidylcholine (1-16:1, 2-18:1) <-> triglyceride (1-18:0, 2-18:1, 3-18:1) + 1-acylglycerophosphocholine (16:1)  (endoplasmic reticulum membrane)
   Genes: LRO1 [YNR008W]
   Evidence: PMID 22345606

125. PC (1-18:0, 2-18:1) diacylglycerol (1-18:0, 2-18:1) acyltransferase, ER membrane (r_3002), EC 2.3.1.158
   diglyceride (1-18:0, 2-18:1) + phosphatidylcholine (1-18:0, 2-18:1) <-> triglyceride (1-18:0, 2-18:1, 3-18:1) + 1-acylglycerophosphocholine (18:0)  (endoplasmic reticulum membrane)
   Genes: LRO1 [YNR008W]
   Evidence: PMID 22345606

126. PC (1-18:0, 2-16:1) diacylglycerol (1-18:1, 2-18:1) acyltransferase, ER membrane (r_3006), EC 2.3.1.158
   diglyceride (1-18:1, 2-18:1) + phosphatidylcholine (1-18:0, 2-16:1) <-> triglyceride (1-18:1, 2-18:1, 3-16:1) + 1-acylglycerophosphocholine (18:0)  (endoplasmic reticulum membrane)
   Genes: LRO1 [YNR008W]
   Evidence: PMID 22345606

127. PE (1-16:0, 2-16:1) diacylglycerol (1-18:1, 2-18:1) acyltransferase, ER membrane (r_2940), EC 2.3.1.158
   diglyceride (1-18:1, 2-18:1) + phosphatidylethanolamine (1-16:0, 2-16:1) <-> triglyceride (1-18:1, 2-18:1, 3-16:1) + 1-acylglycerophosphoethanolamine (16:0)  (endoplasmic reticulum membrane)
   Genes: LRO1 [YNR008W]
   Evidence: PMID 22345606

128. PE (1-16:1, 2-16:1) diacylglycerol (1-18:1, 2-18:1) acyltransferase, ER membrane (r_2941), EC 2.3.1.158
   diglyceride (1-18:1, 2-18:1) + phosphatidylethanolamine (1-16:1, 2-16:1) <-> triglyceride (1-18:1, 2-18:1, 3-16:1) + 1-acylglycerophosphoethanolamine (16:1)  (endoplasmic reticulum membrane)
   Genes: LRO1 [YNR008W]
   Evidence: PMID 22345606

129. PE (1-18:0, 2-16:1) diacylglycerol (1-18:1, 2-18:1) acyltransferase, ER membrane (r_2942), EC 2.3.1.158
   diglyceride (1-18:1, 2-18:1) + phosphatidylethanolamine (1-18:0, 2-16:1) <-> triglyceride (1-18:1, 2-18:1, 3-16:1) + 1-acylglycerophosphoethanolamine (18:0)  (endoplasmic reticulum membrane)
   Genes: LRO1 [YNR008W]
   Evidence: PMID 22345606

130. PE (1-18:1, 2-16:1) diacylglycerol (1-18:1, 2-18:1) acyltransferase, ER membrane (r_2943), EC 2.3.1.158
   diglyceride (1-18:1, 2-18:1) + phosphatidylethanolamine (1-18:1, 2-16:1) <-> triglyceride (1-18:1, 2-18:1, 3-16:1) + 1-acylglycerophosphoethanolamine (18:1)  (endoplasmic reticulum membrane)
   Genes: LRO1 [YNR008W]
   Evidence: PMID 22345606

131. PC (1-16:0, 2-16:1) diacylglycerol (1-18:1, 2-18:1) acyltransferase, ER membrane (r_3004), EC 2.3.1.158
   diglyceride (1-18:1, 2-18:1) + phosphatidylcholine (1-16:0, 2-16:1) <-> triglyceride (1-18:1, 2-18:1, 3-16:1) + 1-acylglycerophosphocholine (16:0)  (endoplasmic reticulum membrane)
   Genes: LRO1 [YNR008W]
   Evidence: PMID 22345606

132. PC (1-16:1, 2-16:1) diacylglycerol (1-18:1, 2-18:1) acyltransferase, ER membrane (r_3005), EC 2.3.1.158
   diglyceride (1-18:1, 2-18:1) + phosphatidylcholine (1-16:1, 2-16:1) <-> triglyceride (1-18:1, 2-18:1, 3-16:1) + 1-acylglycerophosphocholine (16:1)  (endoplasmic reticulum membrane)
   Genes: LRO1 [YNR008W]
   Evidence: PMID 22345606

133. PC (1-18:1, 2-16:1) diacylglycerol (1-18:1, 2-18:1) acyltransferase, ER membrane (r_3007), EC 2.3.1.158
   diglyceride (1-18:1, 2-18:1) + phosphatidylcholine (1-18:1, 2-16:1) <-> triglyceride (1-18:1, 2-18:1, 3-16:1) + 1-acylglycerophosphocholine (18:1)  (endoplasmic reticulum membrane)
   Genes: LRO1 [YNR008W]
   Evidence: PMID 22345606

134. PC (1-18:1, 2-18:1) diacylglycerol (1-18:1, 2-18:1) acyltransferase, ER membrane (r_3011), EC 2.3.1.158
   diglyceride (1-18:1, 2-18:1) + phosphatidylcholine (1-18:1, 2-18:1) <-> triglyceride (1-18:1, 2-18:1, 3-18:1) + 1-acylglycerophosphocholine (18:1)  (endoplasmic reticulum membrane)
   Genes: LRO1 [YNR008W]
   Evidence: PMID 22345606

135. PE (1-16:0, 2-18:1) diacylglycerol (1-18:1, 2-18:1) acyltransferase, ER membrane (r_2944), EC 2.3.1.158
   diglyceride (1-18:1, 2-18:1) + phosphatidylethanolamine (1-16:0, 2-18:1) <-> triglyceride (1-18:1, 2-18:1, 3-18:1) + 1-acylglycerophosphoethanolamine (16:0)  (endoplasmic reticulum membrane)
   Genes: LRO1 [YNR008W]
   Evidence: PMID 22345606

136. PE (1-16:1, 2-18:1) diacylglycerol (1-18:1, 2-18:1) acyltransferase, ER membrane (r_2945), EC 2.3.1.158
   diglyceride (1-18:1, 2-18:1) + phosphatidylethanolamine (1-16:1, 2-18:1) <-> triglyceride (1-18:1, 2-18:1, 3-18:1) + 1-acylglycerophosphoethanolamine (16:1)  (endoplasmic reticulum membrane)
   Genes: LRO1 [YNR008W]
   Evidence: PMID 22345606

137. PE (1-18:0, 2-18:1) diacylglycerol (1-18:1, 2-18:1) acyltransferase, ER membrane (r_2946), EC 2.3.1.158
   diglyceride (1-18:1, 2-18:1) + phosphatidylethanolamine (1-18:0, 2-18:1) <-> triglyceride (1-18:1, 2-18:1, 3-18:1) + 1-acylglycerophosphoethanolamine (18:0)  (endoplasmic reticulum membrane)
   Genes: LRO1 [YNR008W]
   Evidence: PMID 22345606

138. PE (1-18:1, 2-18:1) diacylglycerol (1-18:1, 2-18:1) acyltransferase, ER membrane (r_2947), EC 2.3.1.158
   diglyceride (1-18:1, 2-18:1) + phosphatidylethanolamine (1-18:1, 2-18:1) <-> triglyceride (1-18:1, 2-18:1, 3-18:1) + 1-acylglycerophosphoethanolamine (18:1)  (endoplasmic reticulum membrane)
   Genes: LRO1 [YNR008W]
   Evidence: PMID 22345606

139. PC (1-16:0, 2-18:1) diacylglycerol (1-18:1, 2-18:1) acyltransferase, ER membrane (r_3008), EC 2.3.1.158
   diglyceride (1-18:1, 2-18:1) + phosphatidylcholine (1-16:0, 2-18:1) <-> triglyceride (1-18:1, 2-18:1, 3-18:1) + 1-acylglycerophosphocholine (16:0)  (endoplasmic reticulum membrane)
   Genes: LRO1 [YNR008W]
   Evidence: PMID 22345606

140. PC (1-16:1, 2-18:1) diacylglycerol (1-18:1, 2-18:1) acyltransferase, ER membrane (r_3009), EC 2.3.1.158
   diglyceride (1-18:1, 2-18:1) + phosphatidylcholine (1-16:1, 2-18:1) <-> triglyceride (1-18:1, 2-18:1, 3-18:1) + 1-acylglycerophosphocholine (16:1)  (endoplasmic reticulum membrane)
   Genes: LRO1 [YNR008W]
   Evidence: PMID 22345606

141. PC (1-18:0, 2-18:1) diacylglycerol (1-18:1, 2-18:1) acyltransferase, ER membrane (r_3010), EC 2.3.1.158
   diglyceride (1-18:1, 2-18:1) + phosphatidylcholine (1-18:0, 2-18:1) <-> triglyceride (1-18:1, 2-18:1, 3-18:1) + 1-acylglycerophosphocholine (18:0)  (endoplasmic reticulum membrane)
   Genes: LRO1 [YNR008W]
   Evidence: PMID 22345606

142. diacylglycerol acyltransferase (1-16:1, 2-16:1, 3-18:0), ER membrane (r_2386), EC 2.3.1.20, 2.3.1.22, 2.3.1.26
   stearoyl-CoA + diglyceride (1-16:1, 2-16:1) -> CoA + triglyceride (1-16:1, 2-16:1, 3-18:0)  (endoplasmic reticulum membrane)
   Genes: ARE1 [YCR048W] or ARE2 [YNR019W] or DGA1 [YOR245C]
   Evidence: PMID 22345606

143. diacylglycerol acyltransferase (1-16:1, 2-16:1, 3-18:1), ER membrane (r_2394), EC 2.3.1.20, 2.3.1.22, 2.3.1.26
   oleoyl-CoA + diglyceride (1-16:1, 2-16:1) -> CoA + triglyceride (1-16:1, 2-16:1, 3-18:1)  (endoplasmic reticulum membrane)
   Genes: ARE1 [YCR048W] or ARE2 [YNR019W] or DGA1 [YOR245C]
   Evidence: PMID 22345606

144. 1-acyl-sn-glycerol-3-phosphate acyltransferase (1-16:1, 2-18:1), ER membrane (r_2335), EC 2.3.1.23, 2.3.1.51
   oleoyl-CoA + 1-acyl-sn-glycerol 3-phosphate (16:1) -> CoA + phosphatidate (1-16:1, 2-18:1)  (endoplasmic reticulum membrane)
   Genes: SLC1 [YDL052C] or ALE1 [YOR175C]
   Evidence: PMID 22345606

145. 1-acyl-sn-glycerol-3-phosphate acyltransferase (1-18:0, 2-16:1), ER membrane (r_2336), EC 2.3.1.23, 2.3.1.51
   palmitoleoyl-CoA(4-) + 1-acyl-sn-glycerol 3-phosphate (18:0) -> CoA + phosphatidate (1-18:0, 2-16:1)  (endoplasmic reticulum membrane)
   Genes: ALE1 [YOR175C]
   Evidence: PMID 22345606

146. 1-acyl-sn-glycerol-3-phosphate acyltransferase (1-18:0, 2-18:1), ER membrane (r_2337), EC 2.3.1.23, 2.3.1.51
   oleoyl-CoA + 1-acyl-sn-glycerol 3-phosphate (18:0) -> CoA + phosphatidate (1-18:0, 2-18:1)  (endoplasmic reticulum membrane)
   Genes: SLC1 [YDL052C] or ALE1 [YOR175C]
   Evidence: PMID 22345606

147. 1-acyl-sn-glycerol-3-phosphate acyltransferase (1-18:1, 2-18:1), ER membrane (r_2339), EC 2.3.1.23, 2.3.1.51
   oleoyl-CoA + 1-acyl-sn-glycerol 3-phosphate (18:1) -> CoA + phosphatidate (1-18:1, 2-18:1)  (endoplasmic reticulum membrane)
   Genes: SLC1 [YDL052C] or ALE1 [YOR175C]
   Evidence: PMID 22345606

148. 1-acyl-sn-glycerol-3-phosphate acyltransferase (1-16:0, 2-18:1), lipid particle (r_2340), EC 2.3.1.51, 3.1.1.3
   oleoyl-CoA + 1-acyl-sn-glycerol 3-phosphate (16:0) -> CoA + phosphatidate (1-16:0, 2-18:1)  (lipid particle)
   Genes: SLC1 [YDL052C] or TGL4 [YKR089C] or TGL5 [YOR081C]
   Evidence: PMID 22345606

149. 1-acyl-sn-glycerol-3-phosphate acyltransferase (1-16:1, 2-18:1), lipid particle (r_2341), EC 2.3.1.51, 3.1.1.3
   oleoyl-CoA + 1-acyl-sn-glycerol 3-phosphate (16:1) -> CoA + phosphatidate (1-16:1, 2-18:1)  (lipid particle)
   Genes: SLC1 [YDL052C] or TGL4 [YKR089C] or TGL5 [YOR081C]
   Evidence: PMID 22345606